rk_A_aegypti (natJimenez/eukaryo_methods): Sulfur metabolism
Organism: an organism or community that the file does not name
4 reactions and 12 genes.
The model file names no subsystems; reactions are grouped by the subsystem or pathway that their identifiers have in BiGG, VMH, KEGG or MetaCyc, so a group may be only a fragment of its pathway.

- H2O + 3'-Phosphoadenylyl sulfate <-> Orthophosphate + Adenylyl sulfate in the system. 3'-phospho-5'-adenylyl sulfate 3'-phosphohydrolase (EC 3.1.3.7), encoded by XP_001650308.2 or XP_001649386.2 or XP_021703775.1. Included by getKEGGModelForOrganism (using HMMs)
- H2O + Oxygen + Methanethiol <-> Hydrogen peroxide + Formaldehyde + Hydrogen sulfide in the system. Methanethiol:oxygen oxidoreductase (EC 1.8.3.4), encoded by XP_001654322.2. Included by getKEGGModelForOrganism (using HMMs)
- 3 H2O + 3 NADP+ + Hydrogen sulfide <-> 3 NADPH + 3 H+ + Sulfite in the system. hydrogen-sulfide:NADP+ oxidoreductase (EC 1.8.1.2), encoded by XP_021694732.1 or XP_021694729.1 or XP_021694731.1 or XP_021710635.1 or XP_021710637.1 or XP_021711981.1 or XP_001657000.2. Included by getKEGGModelForOrganism (using HMMs)
- H2O + Oxygen + Sulfite <-> Hydrogen peroxide + Sulfate in the system. Sulfite:oxygen oxidoreductase (EC 1.8.3.1), encoded by XP_021706109.1. Included by getKEGGModelForOrganism (using HMMs)

Genes: XP_001650308.2, XP_001649386.2, XP_021703775.1, XP_021706109.1, XP_021694732.1, XP_021694729.1, XP_021694731.1, XP_021710635.1, XP_021710637.1, XP_021711981.1, XP_001657000.2, XP_001654322.2